One subsystem of EMBL GEMs Streptococcus sanguinis SK36, a genome-scale metabolic model of Streptococcus sanguinis SK36: 71 reactions and 76 genes.
The model file names no subsystems; reactions are grouped by the subsystem or pathway that their identifiers have in BiGG, VMH, KEGG or MetaCyc, so a group may be only a fragment of its pathway.

reaction | equation | compartment | EC | gene rule | PMID
2  hydroxymethyl phenol transport inout via proton symport | H+ [extracellular space] + 2 Hydroxymethyl phenol [extracellular space] <-> H+ [cytosol] + 2 Hydroxymethyl phenol [cytosol] | several | - | - | -
2 Phosphoglycolate transport inout via proton symport | H+ [extracellular space] + 2-Phosphoglycolate [extracellular space] <-> 2-Phosphoglycolate [cytosol] + H+ [cytosol] | several | - | - | -
3  AMP transport inout via proton symport | 3'-AMP [extracellular space] + H+ [extracellular space] <-> H+ [cytosol] + 3'-AMP [cytosol] | several | - | - | -
3  CMP transport in via proton symport | 3'-cmp [extracellular space] + H+ [extracellular space] <-> H+ [cytosol] + 3'-cmp [cytosol] | several | - | - | -
Guanosine 3  phsophate transport inout via proton symport | 3'-GMP [extracellular space] + H+ [extracellular space] <-> H+ [cytosol] + 3'-GMP [cytosol] | several | - | - | -
3  UMP transport in via proton symport | 3'-UMP [extracellular space] + H+ [extracellular space] <-> H+ [cytosol] + 3'-UMP [cytosol] | several | - | - | -
L arabinitol transport via passive diffusion | L Arabinitol [extracellular space] <-> L Arabinitol [cytosol] | several | - | - | -
L-alanine transport via ABC system | ATP [cytosol] + H2O [cytosol] + L-Alanine [extracellular space] -> ADP [cytosol] + L-Alanine [cytosol] + H+ [cytosol] + Phosphate [cytosol] | several | - | YP_001035657.1 and YP_001035658.1 and YP_001035659.1 and YP_001035660.1 and YP_001035661.1 | -
Arbutin transport via PEPPyr PTS | Phosphoenolpyruvate [cytosol] + Arbutin [extracellular space] -> Arbutin 6-phosphate [cytosol] + Pyruvate [cytosol] | several | - | YP_001034381.1 and YP_001034753.1 and YP_001034754.1 | -
Butanesulfonate transport via ABC system | ATP [cytosol] + H2O [cytosol] + Butanesulfonate [extracellular space] -> ADP [cytosol] + H+ [cytosol] + Phosphate [cytosol] + Butanesulfonate [cytosol] | several | - | - | -
Calcium efflux  via ABC system | ATP [cytosol] + Calcium [cytosol] + H2O [cytosol] -> ADP [cytosol] + H+ [cytosol] + Phosphate [cytosol] + Calcium [extracellular space] | several | 3.6.3, 3.6.3.8 | YP_001034842.1 | -
Cadmium transport out via ABC system | ATP [cytosol] + Cadmium [cytosol] + H2O [cytosol] -> ADP [cytosol] + H+ [cytosol] + Phosphate [cytosol] + Cadmium [extracellular space] | several | 3.6.3.46 | YP_001035950.1 | -
Cadminum transport out via antiport | Cadmium [cytosol] + H+ [extracellular space] + Potassium [extracellular space] -> H+ [cytosol] + Potassium [cytosol] + Cadmium [extracellular space] | several | - | YP_001036230.1 | -
Cellobiose transport via PEP:Pyr PTS | Phosphoenolpyruvate [cytosol] + Cellobiose [extracellular space] -> Pyruvate [periplasm] + 6pgg c [cytosol] | several | - | YP_001034290.1 or (YP_001034279.1 and YP_001035104.1) | -
Choline transport via ABC system | ATP [cytosol] + H2O [cytosol] + Choline [extracellular space] -> ADP [cytosol] + Choline [cytosol] + H+ [cytosol] + Phosphate [cytosol] | several | - | YP_001034952.1 and YP_001034953.1 | -
L-carnitine transport via ABC system | ATP [cytosol] + H2O [cytosol] + L-Carnitine [extracellular space] -> ADP [cytosol] + L-Carnitine [cytosol] + H+ [cytosol] + Phosphate [cytosol] | several | - | YP_001034952.1 and YP_001034953.1 | -
Copper export via ATPase | ATP [cytosol] + Cu2+ [cytosol] + H2O [cytosol] -> ADP [cytosol] + H+ [cytosol] + Phosphate [cytosol] + Cu2+ [extracellular space] | several | 3.6.3.4 | YP_001034152.1 | -
L cystine transport via ABC system | ATP [cytosol] + H2O [cytosol] + L-Cystathionine [extracellular space] -> ADP [cytosol] + L-Cystathionine [cytosol] + H+ [cytosol] + Phosphate [cytosol] | several | - | - | -
Dodecanoate transport via proton symport | Dodecanoate (n-C12:0) [periplasm] + H+ [periplasm] -> Dodecanoate (n-C12:0) [cytosol] + H+ [cytosol] | several | - | - | -
Dipeptide transport via ABC system  cgly | ATP [cytosol] + H2O [cytosol] + Cys-Gly [extracellular space] -> ADP [cytosol] + Cys-Gly [cytosol] + H+ [cytosol] + Phosphate [cytosol] | several | - | YP_001035870.1 and YP_001035871.1 and YP_001035872.1 and YP_001035873.1 | -
Ethanolamine transport inout via proton symport | Ethanolamine [extracellular space] + H+ [extracellular space] -> Ethanolamine [cytosol] + H+ [cytosol] | several | - | YP_001034527.1 | -
Iron (II) transport via ABC system | ATP [cytosol] + H2O [cytosol] + Fe2+ [extracellular space] -> ADP [cytosol] + Fe2+ [cytosol] + H+ [cytosol] + Phosphate [cytosol] | several | - | YP_001034788.1 | -
Ferric iron uptake, plasma membrane | Fe3+ [extracellular space] -> Fe3+ [cytosol] | several | - | YP_001035089.1 and YP_001035090.1 and YP_001035091.1 | -
D-fructose transport via PEP:Pyr PTS | Phosphoenolpyruvate [cytosol] + D-Fructose [extracellular space] -> D-Fructose 1-phosphate [cytosol] + Pyruvate [cytosol] | several | - | YP_001035045.1 or (YP_001034753.1 and YP_001034754.1 and YP_001035045.1) or (YP_001034070.1 and YP_001034073.1 and YP_001034233.1 and YP_001034753.1 and YP_001034754.1 and YP_001035844.1) | -
Galactitol transport via PEP:Pyr PTS | Phosphoenolpyruvate [cytosol] + Galactitol [extracellular space] -> Galactitol 1-phosphate [cytosol] + Pyruvate [cytosol] | several | - | - | -
D-glucosamine transport via PEP:Pyr PTS | Phosphoenolpyruvate [cytosol] + D-Glucosamine [extracellular space] -> D-Glucosamine 6-phosphate [cytosol] + Pyruvate [cytosol] | several | - | YP_001034753.1 and YP_001034754.1 and YP_001035741.1 | -
D-glucose transport via PEP:Pyr PTS | Phosphoenolpyruvate [cytosol] + D-Glucose [extracellular space] -> D-Glucose 6-phosphate [cytosol] + Pyruvate [cytosol] | several | - | YP_001034753.1 and YP_001034754.1 and YP_001035741.1 | -
L-glutamine transport via ABC system | ATP [cytosol] + H2O [cytosol] + L-Glutamine [extracellular space] -> ADP [cytosol] + L-Glutamine [cytosol] + H+ [cytosol] + Phosphate [cytosol] | several | 3.6.3.21 | YP_001035506.1 and YP_001035507.1 and YP_001035508.1 and YP_001035509.1 | -
L-glutamate transport via ABC system | ATP [cytosol] + H2O [cytosol] + L-Glutamate [extracellular space] -> ADP [cytosol] + L-Glutamate [cytosol] + H+ [cytosol] + Phosphate [cytosol] | several | 3.6.3.21 | YP_001035308.1 and YP_001035886.1 | -
Glycine betaine transport via ABC system | ATP [cytosol] + H2O [cytosol] + Glycine betaine [extracellular space] -> ADP [cytosol] + Glycine betaine [cytosol] + H+ [cytosol] + Phosphate [cytosol] | several | - | YP_001034952.1 and YP_001034953.1 | -
Glycine betaine transport via proton symport, reversible | Glycine betaine [extracellular space] + H+ [extracellular space] <-> Glycine betaine [cytosol] + H+ [cytosol] | several | - | - | -
Glycerol transport via uniport (facilitated diffusion) | Glycerol [extracellular space] -> Glycerol [cytosol] | several | - | YP_001035760.1 | -
Hexadecanoate transport via proton symport | H+ [periplasm] + Hexadecanoate (n-C16:0) [periplasm] -> H+ [cytosol] + Hexadecanoate (n-C16:0) [cytosol] | several | - | YP_001034079.1 | -
Ydroxyphenylacetate transport in via proton symporter | H+ [extracellular space] + 4-Hydroxyphenylacetate [extracellular space] <-> H+ [cytosol] + 4-Hydroxyphenylacetate [cytosol] | several | - | - | -
Hydroquinone transport inout via proton symport | H+ [extracellular space] + Hydroquinone [extracellular space] <-> H+ [cytosol] + Hydroquinone [cytosol] | several | - | - | -
L-isoleucine transport via ABC system | ATP [cytosol] + H2O [cytosol] + L-Isoleucine [extracellular space] -> ADP [cytosol] + H+ [cytosol] + L-Isoleucine [cytosol] + Phosphate [cytosol] | several | - | YP_001035657.1 and YP_001035658.1 and YP_001035659.1 and YP_001035660.1 and YP_001035661.1 | -
L isoleucine reversible transport via proton symport | H+ [extracellular space] + L-Isoleucine [extracellular space] <-> H+ [cytosol] + L-Isoleucine [cytosol] | several | - | YP_001035072.1 | -
Lactose transport via PEP:Pyr PTS | Phosphoenolpyruvate [cytosol] + Lactose [extracellular space] -> Pyruvate [cytosol] + Lactose-6-phosphate [cytosol] | several | - | YP_001035626.1 and YP_001035627.1 | -
L-leucine transport via ABC system | ATP [cytosol] + H2O [cytosol] + L-Leucine [extracellular space] -> ADP [cytosol] + H+ [cytosol] + L-Leucine [cytosol] + Phosphate [cytosol] | several | - | YP_001035657.1 and YP_001035658.1 and YP_001035659.1 and YP_001035660.1 and YP_001035661.1 | -
L leucine reversible transport via proton symport | H+ [extracellular space] + L-Leucine [extracellular space] <-> H+ [cytosol] + L-Leucine [cytosol] | several | - | YP_001035072.1 | -
Malate HNa lactate antiporter | L-Lactate [cytosol] + Sodium [cytosol] + 2 H+ [extracellular space] + L-Malate [extracellular space] -> 2 H+ [cytosol] + L-Malate [cytosol] + L-Lactate [extracellular space] + Sodium [extracellular space] | several | - | - | -
Maltose transport via ABC system | ATP [cytosol] + H2O [cytosol] + Maltose [extracellular space] -> ADP [cytosol] + H+ [cytosol] + Maltose [cytosol] + Phosphate [cytosol] | several | 3.6.3.19 | YP_001034969.1 and YP_001034970.1 and YP_001034971.1 | -
L-methionine transport via ABC system | ATP [cytosol] + H2O [cytosol] + L-Methionine [extracellular space] -> ADP [cytosol] + H+ [cytosol] + L-Methionine [cytosol] + Phosphate [cytosol] | several | - | YP_001034377.1 and YP_001034378.1 and YP_001034379.1 | -
Magnesium transport via ABC system | ATP [cytosol] + H2O [cytosol] + Magnesium [extracellular space] -> ADP [cytosol] + H+ [cytosol] + Magnesium [cytosol] + Phosphate [cytosol] | several | 3.6.3.2 | YP_001034445.1 | -
Magnesium transport in/out via permease (no H+) | Magnesium [extracellular space] -> Magnesium [cytosol] | several | - | YP_001034864.1 | -
Manganese transport via ABC system | ATP [cytosol] + H2O [cytosol] + Mn2+ [extracellular space] -> ADP [cytosol] + H+ [cytosol] + Mn2+ [cytosol] + Phosphate [cytosol] | several | 3.6.3.35 | YP_001034150.1 or (YP_001034269.1 and YP_001034270.1 and YP_001034271.1) | -
Nitrite transport in via proton symport, reversible | H+ [extracellular space] + Nitrite [extracellular space] <-> H+ [cytosol] + Nitrite [cytosol] | several | - | YP_001035060.1 | -
O-antigen unit (O5) translocase | H+ [periplasm] + Undecaprenyl diphosphate galactose-rhamnose-mannose-abequose-acetyl [cytosol] -> H+ [cytosol] + Undecaprenyl diphosphate galactose-rhamnose-mannose-abequose-acetyl [periplasm] | several | - | - | -
O-antigen unit (O5) translocase | Undecaprenyl diphosphate galactose-rhamnose-mannose-abequose-acetyl [periplasm] -> Undecaprenyl diphosphate galactose-rhamnose-mannose-abequose-acetyl [extracellular space] | several | - | - | -
Octadecanoate transport via proton symport | H+ [periplasm] + Octadecanoate (n-C18:0) [periplasm] -> H+ [cytosol] + Octadecanoate (n-C18:0) [cytosol] | several | - | - | -
Octadecenoate transport via proton symport | H+ [periplasm] + Octadecenoate (n-C18:1) [periplasm] -> H+ [cytosol] + Octadecenoate (n-C18:1) [cytosol] | several | - | - | -
PACt2r | H+ [extracellular space] + Phenylacetic acid [extracellular space] <-> H+ [cytosol] + Phenylacetic acid [cytosol] | several | - | - | -
Pdima translocase | Phthiocerol dimycocerosate A (Mtb) [cytosol] -> Phthiocerol dimycocerosate A (Mtb) [extracellular space] | several | - | - | -
Phosphate transport via ABC system | ATP [cytosol] + H2O [cytosol] + Phosphate [extracellular space] -> ADP [cytosol] + H+ [cytosol] + 2 Phosphate [cytosol] | several | 3.6.3.27 | YP_001034917.1 or (YP_001034913.2 and YP_001034914.1 and YP_001034915.1 and YP_001034916.1 and YP_001034917.1) | -
L-proline transport via ABC system | ATP [cytosol] + H2O [cytosol] + L-Proline [extracellular space] -> ADP [cytosol] + H+ [cytosol] + Phosphate [cytosol] + L-Proline [cytosol] | several | - | YP_001034952.1 and YP_001034953.1 | -
Raffinose transport in via proton symport | H+ [extracellular space] + Raffinose [extracellular space] -> H+ [cytosol] + Raffinose [cytosol] | several | - | - | -
Riboflavin transport in via proton symport | H+ [extracellular space] + Riboflavin [extracellular space] -> H+ [cytosol] + Riboflavin [cytosol] | several | - | YP_001035706.1 | -
Salicin transport via PEP:Pyr PTS | Phosphoenolpyruvate [cytosol] + Salicin [extracellular space] -> Pyruvate [cytosol] + Salicin 6-phosphate [cytosol] | several | - | YP_001034381.1 and YP_001034753.1 and YP_001034754.1 | -
Spermidine transport via ABC system | ATP [cytosol] + H2O [cytosol] + Spermidine [extracellular space] -> ADP [cytosol] + H+ [cytosol] + Phosphate [cytosol] + Spermidine [cytosol] | several | 3.6.3.31 | YP_001035012.1 and YP_001035013.1 and YP_001035014.1 and YP_001035015.1 | -
Sulfur diffusion | Sulfur [extracellular space] <-> Sulfur [cytosol] | several | - | none (spontaneous) | -
Trehalose transport via PEP:Pyr PTS | Phosphoenolpyruvate [cytosol] + Trehalose [extracellular space] -> Pyruvate [cytosol] + Alpha,alpha'-Trehalose 6-phosphate [cytosol] | several | 2.7.1.69 | YP_001034454.1 and YP_001034753.1 and YP_001034754.1 | -
Tetradecanoate transport via proton symport | H+ [periplasm] + Tetradecanoate (n-C14:0) [periplasm] -> H+ [cytosol] + Tetradecanoate (n-C14:0) [cytosol] | several | - | - | -
Uracil transport in via proton symport | H+ [extracellular space] + Uracil [extracellular space] -> H+ [cytosol] + Uracil [cytosol] | several | - | YP_001035293.1 | -
L-valine transport via ABC system | ATP [cytosol] + H2O [cytosol] + L-Valine [extracellular space] -> ADP [cytosol] + H+ [cytosol] + Phosphate [cytosol] + L-Valine [cytosol] | several | - | YP_001035657.1 and YP_001035658.1 and YP_001035659.1 and YP_001035660.1 and YP_001035661.1 | -
L valine reversible transport via proton symport | H+ [extracellular space] + L-Valine [extracellular space] <-> H+ [cytosol] + L-Valine [cytosol] | several | - | YP_001035072.1 | -
Cobalt transport via ABC system | ATP [cytosol] + H2O [cytosol] + Co2+ [extracellular space] -> ADP [cytosol] + Co2+ [cytosol] + H+ [cytosol] + Phosphate [cytosol] | several | - | (YP_001034593.1 and YP_001034594.1) or (YP_001036272.1 and YP_001036273.1 and YP_001036274.1) | -
Cobalt (Co+2) transport via diffusion (extracellular to cytoplasm) | Co2+ [cytosol] <-> Co2+ [extracellular space] | several | - | - | -
Formate transport in via proton symport | Formate [extracellular space] + H+ [extracellular space] -> Formate [cytosol] + H+ [cytosol] | several | - | YP_001035060.1 | -
Formate transport out via proton antiport | Formate [cytosol] + H+ [extracellular space] -> H+ [cytosol] + Formate [extracellular space] | several | - | YP_001035060.1 | -
Zinc transport out via antiport | Zinc [cytosol] + H+ [extracellular space] + Potassium [extracellular space] -> H+ [cytosol] + Potassium [cytosol] + Zinc [extracellular space] | several | - | YP_001036230.1 | -
Zinc transport via ABC system | ATP [cytosol] + H2O [cytosol] + Zinc [extracellular space] -> ADP [cytosol] + H+ [cytosol] + Phosphate [cytosol] + Zinc [cytosol] | several | 3.6.3.5 | YP_001034150.1 or (YP_001034148.1 and YP_001034149.1 and YP_001035911.1) or (YP_001034269.1 and YP_001034270.1 and YP_001034271.1) | -

Genes: YP_001035657.1, YP_001035658.1, YP_001035659.1, YP_001035660.1, YP_001035661.1, YP_001034381.1, YP_001034753.1, YP_001034754.1, YP_001034842.1, YP_001035950.1, YP_001036230.1, YP_001034290.1, YP_001034279.1, YP_001035104.1, YP_001034952.1, YP_001034953.1, YP_001034593.1, YP_001034594.1, YP_001036272.1, YP_001036273.1, YP_001036274.1, YP_001034152.1, YP_001035870.1, YP_001035871.1, YP_001035872.1, YP_001035873.1, YP_001034527.1, YP_001034788.1, YP_001035089.1, YP_001035090.1, YP_001035091.1, YP_001035060.1, YP_001035045.1, YP_001034070.1, YP_001034073.1, YP_001034233.1, YP_001035844.1, YP_001035741.1, YP_001035506.1, YP_001035507.1, YP_001035508.1, YP_001035509.1, YP_001035308.1, YP_001035886.1, YP_001035760.1, YP_001034079.1, YP_001035072.1, YP_001035626.1, YP_001035627.1, YP_001034969.1, YP_001034970.1, YP_001034971.1, YP_001034377.1, YP_001034378.1, YP_001034379.1, YP_001034445.1, YP_001034864.1, YP_001034150.1, YP_001034269.1, YP_001034270.1, YP_001034271.1, YP_001034917.1, YP_001034913.2, YP_001034914.1, YP_001034915.1, YP_001034916.1, YP_001035706.1, YP_001035012.1, YP_001035013.1, YP_001035014.1, YP_001035015.1, YP_001034454.1, YP_001035293.1, YP_001034148.1, YP_001034149.1, YP_001035911.1

Subsystem: Transport